One subsystem of Gut microbiome atlas model msp_0825, a genome-scale metabolic model of Firmicutes bacterium CAG:791 (metagenomic species pangenome msp_0825): 15 reactions.
The model file names no subsystems; reactions are grouped by the subsystem or pathway that their identifiers have in BiGG, VMH, KEGG or MetaCyc, so a group may be only a fragment of its pathway.

- NADH + H+ + Glycerone → NAD + Glycerol in the cytosol. Glycerol:NAD+ oxidoreductase (EC 1.1.1.6), no gene assigned.
- ATP + Glycerol → ADP + Glycerol-3-phosphate in the cytosol. ATP:glycerol 3-phosphotransferase (EC 2.7.1.30), no gene assigned.
- Glycerol-3-phosphate + Acyl-CoA → CoA + 1-Acyl-sn-glycerol 3-phosphate in the cytosol. acyl-CoA:sn-glycerol-3-phosphate 1-O-acyltransferase (EC 2.3.1.15), no gene assigned.
- 1-Acyl-sn-glycerol 3-phosphate + Acyl-CoA → CoA + 1,2-diacyl-sn-glycerol 3-phosphate in the cytosol. 1-acylglycerol-3-phosphate O-acyltransferase (EC 2.3.1.51), no gene assigned.
- NADH + H+ + D-Glyceraldehyde → NAD + Glycerol in the cytosol. Glycerol:NAD+ oxidoreductase (EC 1.1.1.1, 1.1.1.2, 1.1.1.21, 1.1.1.72), no gene assigned.
- NADPH + H+ + D-Glyceraldehyde → NADP + Glycerol in the cytosol. Glycerol:NADP+ oxidoreductase (EC 1.1.1.1, 1.1.1.2, 1.1.1.21, 1.1.1.72), no gene assigned.
- H2O + NAD + D-Glyceraldehyde → NADH + 2 H+ + Glycerate in the cytosol. D-Glyceraldehyde:NAD+ oxidoreductase (EC 1.2.1.3), no gene assigned.
- NADH + H+ + 3-Hydroxypropanal → NAD + 1,3-Propanediol in the cytosol. propane-1,3-diol:NAD+ 1-oxidoreductase (EC 1.1.1.202), no gene assigned.
- Phosphatidylglycerol + Diglucosyl-diacylglycerol ⇌ 1,2-Diacyl-sn-glycerol + Glycerophosphoglycoglycerolipid in the cytosol. Phosphatidylglycerol:membrane-derived-oligosaccharide-D-glucose (EC 2.7.8.20), no gene assigned.
- ATP + 1,2-Diacyl-sn-glycerol → ADP + 1,2-diacyl-sn-glycerol 3-phosphate in the cytosol. ATP:1,2-diacylglycerol 3-phosphotransferase (EC 2.7.1.107), no gene assigned.
- H2O + 1,2-Diacyl-sn-glycerol → Carboxylic acid + H+ + Glyceride in the cytosol. 1,2-Diacyl-sn-glycerol acylhydrolase (EC 3.1.1.3, 3.1.1.79), no gene assigned.
- H2O + Glyceride → Carboxylic acid + H+ + Glycerol in the cytosol. Glycerol-ester acylhydrolase (EC 3.1.1.23, 3.1.1.79), no gene assigned.
- UDP-glucose + 1,2-Diacyl-sn-glycerol ⇌ UDP + Glcbeta1->3acyl2Gro in the cytosol. UDPglucose:1,2-diacylglycerol 3-D-glucosyltransferase (EC 2.4.1.157), no gene assigned.
- UDP-6-sulfoquinovose + 1,2-Diacyl-sn-glycerol ⇌ UDP + SQDG in the cytosol. UDP-sulfoquinovose:diacylglycerol alpha-D-sulfoquinovosyltransferase (EC 2.4.1.-), no gene assigned.
- H2O + DGDG → Galactose + MGDG in the cytosol. Digalactosyl-diacylglycerol galactohydrolase (EC 3.2.1.22), no gene assigned.

Subsystem: Glycerolipid metabolism